One subsystem of KBase model GCF_000732945.1, a genome-scale metabolic model of Corynebacterium atypicum: 4 reactions and 7 genes.
The model file names no subsystems; reactions are grouped by the subsystem or pathway that their identifiers have in BiGG, VMH, KEGG or MetaCyc, so a group may be only a fragment of its pathway.

1. isocitrate glyoxylate-lyase (succinate-forming), EC 4.1.3.1
   Isocitrate <=> Succinate + Glyoxalate  (cytosol)
   Genes: CATYP_RS06775

2. aldehyde dehydrogenase (glyoxylate, NAD)
   H2O + NAD + Glyoxalate <=> NADH + 2 H+ + Oxalate  (cytosol)
   Genes: CATYP_RS00230

3. hydrogen-peroxide:hydrogen-peroxide oxidoreductase, EC 1.11.1.21, 1.11.1.6
   2 H2O2 => 2 H2O + O2  (cytosol)
   Genes: CATYP_RS00900

4. Formate:NAD+ oxidoreductase, EC 1.17.1.9, 1.2.1.2
   NAD + Formate => NADH + CO2  (cytosol)
   Genes: (CATYP_RS06850 and CATYP_RS06855) or CATYP_RS06845 or CATYP_RS02070

Subsystem: Glyoxylate and dicarboxylate metabolism